Streptococcus_criceti_MAG_01_testmultiplegenomes (TheMEMOLab/SalmonMicrobialGenomeAtlas_SMGA): Nucleotide salvage pathway
Organism: Streptococcus criceti
4 reactions and 4 genes.

reaction | equation | compartment | EC | gene rule | PMID
ADPT: Adenine Phosphoribosyltransferase | Adenine + 5-Phospho-alpha-D-ribose 1-diphosphate → AMP + Diphosphate | cytosol | 2.4.2.7, 2.4.2.8 | Streptococcus_criceti_MAG_01__testmultiplegenomes.RAST.CDS.701 | -
GUAPRT: Guanine Phosphoribosyltransferase | Guanine + 5-Phospho-alpha-D-ribose 1-diphosphate → GMP + Diphosphate | cytosol | 2.4.2.22, 2.4.2.7, 2.4.2.8 | Streptococcus_criceti_MAG_01__testmultiplegenomes.RAST.CDS.339 | -
HXPRT: Hypoxanthine Phosphoribosyltransferase (Hypoxanthine) | Hypoxanthine + 5-Phospho-alpha-D-ribose 1-diphosphate → IMP + Diphosphate | cytosol | 2.4.2.8 | Streptococcus_criceti_MAG_01__testmultiplegenomes.RAST.CDS.339 | -
UPPRT: uracil phosphoribosyltransferase | 5-Phospho-alpha-D-ribose 1-diphosphate + uracil → Diphosphate + UMP | cytosol | 2.4.2.9 | Streptococcus_criceti_MAG_01__testmultiplegenomes.RAST.CDS.463 and Streptococcus_criceti_MAG_01__testmultiplegenomes.RAST.CDS.2065 | -

Genes: Streptococcus_criceti_MAG_01__testmultiplegenomes.RAST.CDS.701, Streptococcus_criceti_MAG_01__testmultiplegenomes.RAST.CDS.339, Streptococcus_criceti_MAG_01__testmultiplegenomes.RAST.CDS.463, Streptococcus_criceti_MAG_01__testmultiplegenomes.RAST.CDS.2065